Drug metabolism - cytochrome P450 in Campylobacter jejuni subsp. jejuni M1
Subsystem of 645464.3 (emmamglass/PATHGENN), a genome-scale metabolic model of Campylobacter jejuni subsp. jejuni M1. It holds 3 reactions and 1 gene.
The model file names no subsystems; reactions are grouped by the subsystem or pathway that their identifiers have in BiGG, VMH, KEGG or MetaCyc, so a group may be only a fragment of its pathway.
Gene identifiers with a prefix, such as xyl:ET495_11770, appear to be sequence matches in KEGG and can belong to other species.

1. 2-phenyl-1,3-propanediol monocarbamate:NAD+ oxidoreductase, EC 1.1.1.1
   2-Phenyl-1,3-propanediol monocarbamate + NAD ⇌ 3-Carbamoyl-2-phenylpropionaldehyde + NADH + H+  (cytosol)
   Genes: xyl:ET495_11770

2. 4-hydroxy-5-phenyltetrahydro-1,3-oxazin-2-one:NAD+ oxidoreductase, EC 1.1.1.1
   4-Hydroxy-5-phenyltetrahydro-1,3-oxazin-2-one + NAD → 5-Phenyl-1,3-oxazinane-2,4-dione + NADH + H+  (cytosol)
   Genes: xyl:ET495_11770

3. alcophosphamide:NAD+ oxidoreductase, EC 1.1.1.1
   Aldophosphamide + NADH + H+ ⇌ Alcophosphamide + NAD  (cytosol)
   Genes: xyl:ET495_11770